A KEGG organism pathway
Organism: Shewanella bicestrii (Prokaryotes > Bacteria > other Gammaproteobacteria > Shewanella) (part 2 of 3)
The steps and any description are KEGG's general ones. This genome's genes are matched to them by orthology.

[Reaction sequence 14]
3) Phenylpyruvate <=> L-Phenylalanine. L-Phenylalanine + 2-Oxoglutarate <=> Phenylpyruvate + L-Glutamate (R00694, EC 2.6.1.1, 2.6.1.57, 2.6.1.9). Catalysed by aspartate aminotransferase: CF168_10820; histidinol-phosphate aminotransferase: CF168_11465; aromatic-amino-acid transaminase: CF168_10150.

[Reaction sequence 15]
1) L-Serine <=> O-Acetyl-L-serine. L-Serine + Acetyl-CoA <=> O-Acetyl-L-serine + CoA (R00586, EC 2.3.1.30). Catalysed by serine O-acetyltransferase: cysE (CF168_09400).
2) O-Acetyl-L-serine + Hydrogen sulfide <=> L-Cysteine. O-Acetyl-L-serine + Hydrogen sulfide <=> L-Cysteine + Acetate (R00897, EC 2.5.1.47). Catalysed by cysteine synthase: cysK (CF168_12960).

[Reaction sequence 16 (genes listed for only part of it)]
1) D-Glyceraldehyde 3-phosphate + Pyruvate <=> 1-Deoxy-D-xylulose 5-phosphate. Pyruvate + D-Glyceraldehyde 3-phosphate <=> 1-Deoxy-D-xylulose 5-phosphate + CO2 (R05636, EC 2.2.1.7). Catalysed by 1-deoxy-D-xylulose-5-phosphate synthase: CF168_06335.
2) 1-Deoxy-D-xylulose 5-phosphate <=> 2-C-Methyl-D-erythritol 4-phosphate. 2-C-Methyl-D-erythritol 4-phosphate + NADP+ <=> 1-Deoxy-D-xylulose 5-phosphate + NADPH + H+ (R05688, EC 1.1.1.267). Catalysed by 1-deoxy-D-xylulose-5-phosphate reductoisomerase: CF168_06855.
3) 2-C-Methyl-D-erythritol 4-phosphate <=> 4-(Cytidine 5'-diphospho)-2-C-methyl-D-erythritol. 2-C-Methyl-D-erythritol 4-phosphate + CTP <=> 4-(Cytidine 5'-diphospho)-2-C-methyl-D-erythritol + Diphosphate (R05633, EC 2.7.7.60). Catalysed by 2-C-methyl-D-erythritol 4-phosphate cytidylyltransferase: CF168_15110.
4) 4-(Cytidine 5'-diphospho)-2-C-methyl-D-erythritol <=> 2-Phospho-4-(cytidine 5'-diphospho)-2-C-methyl-D-erythritol. 4-(Cytidine 5'-diphospho)-2-C-methyl-D-erythritol + ATP <=> 2-Phospho-4-(cytidine 5'-diphospho)-2-C-methyl-D-erythritol + ADP (R05634, EC 2.7.1.148). Catalysed by 4-diphosphocytidyl-2-C-methyl-D-erythritol kinase: CF168_16935.
5) 2-Phospho-4-(cytidine 5'-diphospho)-2-C-methyl-D-erythritol <=> 2-C-Methyl-D-erythritol 2,4-cyclodiphosphate. 2-Phospho-4-(cytidine 5'-diphospho)-2-C-methyl-D-erythritol <=> 2-C-Methyl-D-erythritol 2,4-cyclodiphosphate + CMP (R05637, EC 4.6.1.12). Catalysed by 2-C-methyl-D-erythritol 2,4-cyclodiphosphate synthase: CF168_15105.
6) 2-C-Methyl-D-erythritol 2,4-cyclodiphosphate <=> 1-Hydroxy-2-methyl-2-butenyl 4-diphosphate. 2-C-Methyl-D-erythritol 2,4-cyclodiphosphate + 2 Reduced ferredoxin <=> 1-Hydroxy-2-methyl-2-butenyl 4-diphosphate + H2O + 2 Oxidized ferredoxin (R08689, EC 1.17.7.1). Catalysed by (E)-4-hydroxy-3-methylbut-2-enyl-diphosphate synthase: CF168_14495. Alternatively: 1-Hydroxy-2-methyl-2-butenyl 4-diphosphate + H2O + Oxidized flavodoxin <=> 2-C-Methyl-D-erythritol 2,4-cyclodiphosphate + Reduced flavodoxin (R10859, EC 1.17.7.3). Catalysed by (E)-4-hydroxy-3-methylbut-2-enyl-diphosphate synthase: CF168_14495.
7) 1-Hydroxy-2-methyl-2-butenyl 4-diphosphate <=> Isopentenyl diphosphate. 1-Hydroxy-2-methyl-2-butenyl 4-diphosphate + 2 Reduced ferredoxin + 2 H+ <=> Isopentenyl diphosphate + 2 Oxidized ferredoxin + H2O (R05884, EC 1.17.7.4). Catalysed by 4-hydroxy-3-methylbut-2-en-1-yl diphosphate reductase: CF168_05175.
8) Isopentenyl diphosphate <=> Dimethylallyl diphosphate. Reaction R01123. No gene is listed for this step.

[Reaction sequence 17 (genes listed for only part of it)]
1) L-Aspartate <=> 4-Phospho-L-aspartate. Reaction R00480 (CF168_15055, CF168_17540, CF168_14960, CF168_02725), as in step 1 of reaction sequence 11.
2) 4-Phospho-L-aspartate <=> L-Aspartate 4-semialdehyde. Reaction R02291 (CF168_13375), as in step 2 of reaction sequence 11.
3) L-Aspartate 4-semialdehyde <=> (2S,4S)-4-Hydroxy-2,3,4,5-tetrahydrodipicolinate. L-Aspartate 4-semialdehyde + Pyruvate <=> (2S,4S)-4-Hydroxy-2,3,4,5-tetrahydrodipicolinate + H2O (R10147, EC 4.3.3.7). Catalysed by 4-hydroxy-tetrahydrodipicolinate synthase: CF168_12450.
4) (2S,4S)-4-Hydroxy-2,3,4,5-tetrahydrodipicolinate <=> 2,3,4,5-Tetrahydrodipicolinate. 2,3,4,5-Tetrahydrodipicolinate + NAD+ + H2O <=> (2S,4S)-4-Hydroxy-2,3,4,5-tetrahydrodipicolinate + NADH + H+ (R04198, EC 1.17.1.8). Catalysed by 4-hydroxy-tetrahydrodipicolinate reductase: CF168_15965. Alternatively: 2,3,4,5-Tetrahydrodipicolinate + NADP+ + H2O <=> (2S,4S)-4-Hydroxy-2,3,4,5-tetrahydrodipicolinate + NADPH + H+ (R04199, EC 1.17.1.8). Catalysed by 4-hydroxy-tetrahydrodipicolinate reductase: CF168_15965.
5) 2,3,4,5-Tetrahydrodipicolinate <=> LL-2,6-Diaminoheptanedioate. Reaction R07613. No gene is listed for this step.
6) LL-2,6-Diaminoheptanedioate <=> meso-2,6-Diaminoheptanedioate (R02735, EC 5.1.1.7). Catalysed by diaminopimelate epimerase: CF168_18890.
7) meso-2,6-Diaminoheptanedioate <=> L-Lysine. meso-2,6-Diaminoheptanedioate <=> L-Lysine + CO2 (R00451, EC 4.1.1.20). Catalysed by diaminopimelate decarboxylase: lysA (CF168_18895).

[Reaction sequence 18 (genes listed for only part of it)]
1) D-Ribulose 1,5-bisphosphate <=> 2-Phosphoglycolate + 3-Phospho-D-glycerate. Reaction R03140. No gene is listed for this step.
2) 2-Phosphoglycolate <=> Glycolate. 2-Phosphoglycolate + H2O <=> Glycolate + Orthophosphate (R01334, EC 3.1.3.18). Catalysed by phosphoglycolate phosphatase: CF168_01375, CF168_08070.
3) Glycolate + Oxygen <=> Glyoxylate + Hydrogen peroxide. Reaction R00475. No gene is listed for this step.
4) Hydrogen peroxide <=> Oxygen. 2 Hydrogen peroxide <=> Oxygen + 2 H2O (R00009, EC 1.11.1.6). Catalysed by catalase: CF168_07480, CF168_16255.
5) From the product of step 3: Glyoxylate + L-Glutamate <=> 2-Oxoglutarate + Glycine. Glycine + 2-Oxoglutarate <=> Glyoxylate + L-Glutamate (R00372, EC 2.6.1.44). Catalysed by alanine-glyoxylate transaminase / serine-glyoxylate transaminase / serine-pyruvate transaminase: CF168_19050.
- Alternative to step 5: Glyoxylate => Glycine. L-Alanine + Glyoxylate <=> Pyruvate + Glycine (R00369, EC 2.6.1.44). Catalysed by alanine-glyoxylate transaminase / serine-glyoxylate transaminase / serine-pyruvate transaminase: CF168_19050.
6) Glycine <=> L-Serine. 5,10-Methylenetetrahydrofolate + Glycine + H2O <=> Tetrahydrofolate + L-Serine (R00945, EC 2.1.2.1). Catalysed by glycine hydroxymethyltransferase: glyA (CF168_15230).
7) L-Serine + Glyoxylate <=> Hydroxypyruvate + Glycine (R00588, EC 2.6.1.45). Catalysed by alanine-glyoxylate transaminase / serine-glyoxylate transaminase / serine-pyruvate transaminase: CF168_19050.
8) Hydroxypyruvate <=> D-Glycerate. D-Glycerate + NAD+ <=> Hydroxypyruvate + NADH + H+ (R01388, EC 1.1.1.29). Catalysed by glycerate dehydrogenase: CF168_04760.
9) D-Glycerate <=> 3-Phospho-D-glycerate. Reaction R01514. No gene is listed for this step.
10) From the product of step 7: Glycine <=> Ammonia. Glycine + Tetrahydrofolate + NAD+ <=> 5,10-Methylenetetrahydrofolate + Ammonia + CO2 + NADH + H+ (R01221, EC 1.4.1.27). Catalysed by glycine cleavage system P protein (glycine dehydrogenase): CF168_03295; dihydrolipoyl dehydrogenase: lpdA (CF168_18680); glycine cleavage system T protein (aminomethyltransferase): gcvT (CF168_03285); glycine cleavage system H protein: gcvH (CF168_03290).

[Reaction sequence 19 (genes listed for only part of it)]
1) L-Glutamyl-tRNA(Glu) <=> (S)-4-Amino-5-oxopentanoate. Reaction R04109 (CF168_16925), as in step 2 of reaction sequence 1.
2) (S)-4-Amino-5-oxopentanoate <=> 5-Aminolevulinate. Reaction R02272 (hemL), as in step 3 of reaction sequence 1.
3) 5-Aminolevulinate <=> Porphobilinogen. Reaction R00036 (CF168_02110, CF168_09040), as in step 4 of reaction sequence 1.
4) Porphobilinogen <=> Hydroxymethylbilane. Reaction R00084 (CF168_18915), as in step 5 of reaction sequence 1.
5) Hydroxymethylbilane <=> Uroporphyrinogen III. Reaction R03165 (CF168_18920), as in step 6 of reaction sequence 1.
6) Uroporphyrinogen III <=> Precorrin 2. 2 S-Adenosyl-L-methionine + Uroporphyrinogen III <=> 2 S-Adenosyl-L-homocysteine + Precorrin 2 (R03194, EC 2.1.1.107). Catalysed by uroporphyrin-III C-methyltransferase: cobA (CF168_16480); uroporphyrin-III C-methyltransferase: CF168_18925.
7) Precorrin 2 <=> Sirohydrochlorin. Precorrin 2 + NAD+ <=> Sirohydrochlorin + NADH + H+ (R03947, EC 1.3.1.76). Catalysed by precorrin-2 dehydrogenase: CF168_13565.
8) Sirohydrochlorin <=> Siroheme. Reaction R02864. No gene is listed for this step.

[Reaction sequence 20]
1) L-Valine <=> 3-Methyl-2-oxobutanoic acid. Reaction R01214 (CF168_01615), as in step 5 of reaction sequence 2.
2) 3-Methyl-2-oxobutanoic acid <=> 2-Dehydropantoate. 5,10-Methylenetetrahydrofolate + 3-Methyl-2-oxobutanoic acid + H2O <=> Tetrahydrofolate + 2-Dehydropantoate (R01226, EC 2.1.2.11). Catalysed by 3-methyl-2-oxobutanoate hydroxymethyltransferase: panB (CF168_03765).
3) 2-Dehydropantoate <=> (R)-Pantoate. (R)-Pantoate + NADP+ <=> 2-Dehydropantoate + NADPH + H+ (R02472, EC 1.1.1.169). Catalysed by 2-dehydropantoate 2-reductase: CF168_16865.
4) New starting compound: L-Aspartate <=> beta-Alanine. L-Aspartate <=> beta-Alanine + CO2 (R00489, EC 4.1.1.11). Catalysed by aspartate 1-decarboxylase: CF168_07465.
5) (R)-Pantoate + beta-Alanine <=> Pantothenate. ATP + (R)-Pantoate + beta-Alanine <=> AMP + Diphosphate + Pantothenate (R02473, EC 6.3.2.1). Catalysed by pantoate--beta-alanine ligase: CF168_03760.

[Reaction sequence 21 (genes listed for only part of it)]
1) Ammonia <=> L-Glutamine. ATP + L-Glutamate + Ammonia <=> ADP + Orthophosphate + L-Glutamine (R00253, EC 6.3.1.2). Catalysed by glutamine synthetase: CF168_05355, glnA (CF168_19340).
2) L-Glutamine <=> Carbamoyl phosphate. 2 ATP + L-Glutamine + HCO3- + H2O <=> 2 ADP + Orthophosphate + L-Glutamate + Carbamoyl phosphate (R00575, EC 6.3.5.5). Catalysed by carbamoyl-phosphate synthase large subunit: carB (CF168_15955); carbamoyl-phosphate synthase small subunit: CF168_15960.
3) Carbamoyl phosphate <=> L-Citrulline. Carbamoyl phosphate + L-Ornithine <=> Orthophosphate + L-Citrulline (R01398, EC 2.1.3.3). Catalysed by ornithine carbamoyltransferase: CF168_01295.
4) L-Citrulline <=> N-(L-Arginino)succinate. ATP + L-Citrulline + L-Aspartate <=> AMP + Diphosphate + N-(L-Arginino)succinate (R01954, EC 6.3.4.5). Catalysed by argininosuccinate synthase: CF168_01300.
5) N-(L-Arginino)succinate <=> L-Arginine. N-(L-Arginino)succinate <=> Fumarate + L-Arginine (R01086, EC 4.3.2.1). Catalysed by argininosuccinate lyase: argH (CF168_01305).
6) L-Arginine <=> CO2 + Ammonia. Reaction R13308. No gene is listed for this step.

[Reaction sequence 22 (genes listed for only part of it)]
1) D-Glucose 1-phosphate <=> ADP-glucose. ATP + D-Glucose 1-phosphate <=> Diphosphate + ADP-glucose (R00948, EC 2.7.7.27). Catalysed by glucose-1-phosphate adenylyltransferase: glgC (CF168_06245).
2) ADP-glucose <=> Amylose. ADP-glucose + Amylose <=> ADP + Amylose (R02421, EC 2.4.1.21). Catalysed by starch synthase: CF168_06250.
3) Amylose <=> Starch (R02110, EC 2.4.1.18). Catalysed by 1,4-alpha-glucan branching enzyme: CF168_06230.
4) Starch <=> Maltodextrin. Starch + n H2O <=> (n+1) Maltodextrin (R11261, EC 3.2.1.68). Catalysed by isoamylase: glgX (CF168_06235).
5) Maltodextrin <=> 1-alpha-D-[(1->4)-alpha-D-Glucosyl](n-1)-alpha-D-glucopyranoside. Reaction R01824. No gene is listed for this step.
6) 1-alpha-D-[(1->4)-alpha-D-Glucosyl](n-1)-alpha-D-glucopyranoside <=> alpha,alpha-Trehalose. Reaction R11256. No gene is listed for this step.

[Reaction sequence 23 (genes listed for only part of it)]
1) Dimethylallyl diphosphate + Isopentenyl diphosphate <=> Geranyl diphosphate. Dimethylallyl diphosphate + Isopentenyl diphosphate <=> Diphosphate + Geranyl diphosphate (R01658, EC 2.5.1.1). Catalysed by farnesyl diphosphate synthase: CF168_06340.
2) Geranyl diphosphate + Isopentenyl diphosphate <=> trans,trans-Farnesyl diphosphate. Geranyl diphosphate + Isopentenyl diphosphate <=> Diphosphate + trans,trans-Farnesyl diphosphate (R02003, EC 2.5.1.10). Catalysed by farnesyl diphosphate synthase: CF168_06340.
3) trans,trans-Farnesyl diphosphate + Isopentenyl diphosphate <=> Geranylgeranyl diphosphate. Reaction R02061. No gene is listed for this step.

[Further reactions]
- 3-Oxo-OPC8-CoA <=> OPC6-CoA. OPC6-CoA + Acetyl-CoA <=> CoA + 3-Oxo-OPC8-CoA (R07891, EC 2.3.1.16). Catalysed by acetyl-CoA acyltransferase: CF168_00120, fadI (CF168_13470).
- 3-Oxo-OPC6-CoA <=> OPC4-CoA. OPC4-CoA + Acetyl-CoA <=> CoA + 3-Oxo-OPC6-CoA (R07895, EC 2.3.1.16). Catalysed by acetyl-CoA acyltransferase: CF168_00120, fadI.
- 3-Oxo-OPC4-CoA <=> (+)-7-Isojasmonic acid CoA. (+)-7-Isojasmonic acid CoA + Acetyl-CoA <=> CoA + 3-Oxo-OPC4-CoA (R07899, EC 2.3.1.16). Catalysed by acetyl-CoA acyltransferase: CF168_00120, fadI.
- Acetyl-CoA <=> Acetoacetyl-CoA. 2 Acetyl-CoA <=> CoA + Acetoacetyl-CoA (R00238, EC 2.3.1.16, 2.3.1.9). Catalysed by acetyl-CoA C-acetyltransferase: CF168_07040; acetyl-CoA acyltransferase: CF168_00120, fadI.
- trans-Anhydromevalonate 5-phosphate <=> Isopentenyl phosphate. trans-Anhydromevalonate 5-phosphate <=> Isopentenyl phosphate + CO2 (R12895, EC 4.1.1.126). Catalysed by flavin prenyltransferase: CF168_16805.
- D-Mannose 6-phosphate <=> D-Mannose 1-phosphate (R01818, EC 5.4.2.8). Catalysed by phosphomannomutase: CF168_07345, CF168_13925.
- D-Mannose 1-phosphate <=> GDP-mannose. GTP + D-Mannose 1-phosphate <=> Diphosphate + GDP-mannose (R00885, EC 2.7.7.13). Catalysed by mannose-1-phosphate guanylyltransferase: CF168_13930.
- Anthraniloyl-CoA <=> 2-Methylquinolin-4-ol. Anthraniloyl-CoA + 2 Malonyl-CoA <=> 2-Methylquinolin-4-ol + 3 CO2 + 3 CoA (R12049, EC 2.3.1.-). Catalysed by acyl carrier protein: CF168_08110, CF168_13985, CF168_19135, CF168_19140.
- Indoleglycerol phosphate <=> Indole. Indoleglycerol phosphate <=> Indole + D-Glyceraldehyde 3-phosphate (R02340, EC 4.2.1.20). Catalysed by tryptophan synthase alpha chain: CF168_13180; tryptophan synthase beta chain: trpB.
- L-Methionine <=> S-Adenosyl-L-methionine. Orthophosphate + Diphosphate + S-Adenosyl-L-methionine <=> ATP + L-Methionine + H2O (R00177, EC 2.5.1.6). Catalysed by S-adenosylmethionine synthetase: CF168_02250, CF168_04020.
- L-Tryptophan <=> 7-Chloro-L-tryptophan. L-Tryptophan + FADH2 + Cl- + Oxygen + H+ <=> 7-Chloro-L-tryptophan + FAD + 2 H2O (R09570, EC 1.14.19.9). Catalysed by tryptophan 7-halogenase: CF168_05240, CF168_09255.
- Prephenate <=> L-Arogenate. Oxaloacetate + L-Arogenate <=> L-Aspartate + Prephenate (R01731, EC 2.6.1.57). Catalysed by aromatic-amino-acid transaminase: CF168_10150.
- L-Arogenate <=> L-Phenylalanine. L-Arogenate <=> L-Phenylalanine + H2O + CO2 (R00691, EC 4.2.1.51). Catalysed by chorismate mutase / prephenate dehydratase: CF168_05815.
- Cadaverine => N-Hydroxycadaverine. Cadaverine + FADH2 + Oxygen <=> N-Hydroxycadaverine + FAD + H2O (R13598, EC 1.14.13.-). Catalysed by putrescine/cadaverine/1,3-diaminopropane N-hydroxylase: CF168_13195.
- L-Glutamate + L-Cysteine => gamma-L-Glutamyl-L-cysteine. ATP + L-Glutamate + L-Cysteine <=> ADP + Orthophosphate + gamma-L-Glutamyl-L-cysteine (R00894, EC 6.3.2.2). Catalysed by glutamate---cysteine ligase: CF168_05045.
- trans,trans-Farnesyl diphosphate <=> di-trans,poly-cis-Undecaprenyl diphosphate. trans,trans-Farnesyl diphosphate + 8 Isopentenyl diphosphate <=> di-trans,poly-cis-Undecaprenyl diphosphate + 8 Diphosphate (R06447, EC 2.5.1.31). Catalysed by undecaprenyl diphosphate synthase: CF168_06845.
- trans,trans-Farnesyl diphosphate <=> all-trans-Octaprenyl diphosphate. trans,trans-Farnesyl diphosphate + 5 Isopentenyl diphosphate <=> all-trans-Octaprenyl diphosphate + 5 Diphosphate (R09248, EC 2.5.1.90). Catalysed by octaprenyl-diphosphate synthase: CF168_04660.
- Acyl-carrier protein + Malonyl-CoA <=> Malonyl-[acyl-carrier protein]. Malonyl-CoA + Acyl-carrier protein <=> CoA + Malonyl-[acyl-carrier protein] (R01626, EC 2.3.1.39). Catalysed by [acyl-carrier-protein] S-malonyltransferase: fabD (CF168_08100).
- Acetyl-CoA <=> Malonyl-CoA. ATP + Acetyl-CoA + HCO3- <=> ADP + Orthophosphate + Malonyl-CoA (R00742, EC 6.4.1.2). Catalysed by acetyl-CoA carboxylase biotin carboxyl carrier protein: accB (CF168_18275).
- Acetate <=> Acetyl-CoA. ATP + Acetate + CoA <=> AMP + Diphosphate + Acetyl-CoA (R00235, EC 6.2.1.1). Catalysed by acetyl-CoA synthetase: acs (CF168_08315).
- Propanoyl-CoA + Acetyl-CoA <=> 2-Methylacetoacetyl-CoA. Propanoyl-CoA + Acetyl-CoA <=> CoA + 2-Methylacetoacetyl-CoA (R00927, EC 2.3.1.16). Catalysed by acetyl-CoA acyltransferase: CF168_00120, fadI.
- Acetaldehyde <=> Acetate. Acetaldehyde + NADP+ + H2O <=> Acetate + NADPH + H+ (R00711, EC 1.2.1.-). Catalysed by aldehyde dehydrogenase: CF168_19600.
- Malonyl-CoA <=> Dodecanoyl-[acyl-carrier protein]. Malonyl-CoA + Acetyl-CoA <=> Dodecanoyl-[acyl-carrier protein] (R11671). Catalysed by 3-oxoacyl-[acyl-carrier protein] reductase: fabG (CF168_07070), fabG (CF168_08105), CF168_19205; [acyl-carrier-protein] S-malonyltransferase: fabD.
- L-Aspartate <=> Oxaloacetate. L-Aspartate + 2-Oxoglutarate <=> Oxaloacetate + L-Glutamate (R00355, EC 2.6.1.1). Catalysed by aspartate aminotransferase: CF168_10820.
- Oxaloacetate <=> Phosphoenolpyruvate. ATP + Oxaloacetate <=> ADP + Phosphoenolpyruvate + CO2 (R00341, EC 4.1.1.49). Catalysed by phosphoenolpyruvate carboxykinase (ATP): CF168_00780.
- Pyruvate <=> Phosphoenolpyruvate. ATP + Pyruvate + H2O <=> AMP + Phosphoenolpyruvate + Orthophosphate (R00199, EC 2.7.9.2). Catalysed by pyruvate, water dikinase: CF168_12040.
- Pyruvate <=> Phosphoenolpyruvate. ATP + Pyruvate <=> ADP + Phosphoenolpyruvate (R00200, EC 2.7.1.40). Catalysed by pyruvate kinase: pyk (CF168_09995).
- Pyruvate <=> Acetyl-CoA. Pyruvate + CoA + NAD+ <=> Acetyl-CoA + CO2 + NADH + H+ (R00209, EC 1.2.1.104). Catalysed by pyruvate dehydrogenase E1 component: aceE (CF168_18690); dihydrolipoyl dehydrogenase: lpdA; pyruvate dehydrogenase E2 component (dihydrolipoyllysine-residue acetyltransferase): aceF (CF168_18685).
- 4-Coumarate <=> 4-Hydroxystyrene. 4-Coumarate <=> 4-Hydroxystyrene + CO2 (R02952, EC 4.1.1.102). Catalysed by flavin prenyltransferase: CF168_16805.
- Sinapyl alcohol <=> Syringyl lignin (R03919, EC 1.11.1.21). Catalysed by catalase-peroxidase: katG (CF168_03035), katG (CF168_19310).
- L-Tyrosine <=> 3-(4-Hydroxyphenyl)pyruvate. L-Tyrosine + 2-Oxoglutarate <=> 3-(4-Hydroxyphenyl)pyruvate + L-Glutamate (R00734, EC 2.6.1.1, 2.6.1.57, 2.6.1.9). Catalysed by aspartate aminotransferase: CF168_10820; histidinol-phosphate aminotransferase: CF168_11465; aromatic-amino-acid transaminase: CF168_10150.
- Coniferyl alcohol <=> Guaiacyl lignin (R02596, EC 1.11.1.21). Catalysed by catalase-peroxidase: katG.
- 4-Coumaryl alcohol <=> p-Hydroxyphenyl lignin (R04007, EC 1.11.1.21). Catalysed by catalase-peroxidase: katG.
- Dimethylallyl diphosphate <=> tRNA containing 6-isopentenyladenosine. Dimethylallyl diphosphate + tRNA adenine <=> Diphosphate + tRNA containing 6-isopentenyladenosine (R01122, EC 2.5.1.75). Catalysed by tRNA dimethylallyltransferase: CF168_17845.
- Dimethylallyl diphosphate <=> 1-Hydroxy-2-methyl-2-butenyl 4-diphosphate. Dimethylallyl diphosphate + 2 Oxidized ferredoxin + H2O <=> 1-Hydroxy-2-methyl-2-butenyl 4-diphosphate + 2 Reduced ferredoxin + 2 H+ (R08210, EC 1.17.7.4). Catalysed by 4-hydroxy-3-methylbut-2-en-1-yl diphosphate reductase: CF168_05175.
- Menaquinone <=> Menaquinol. Menaquinone + H+ + NADH <=> Menaquinol + NAD+ (R02964, EC 1.6.5.2). Catalysed by NAD(P)H dehydrogenase (quinone): CF168_00475.
- Phylloquinol <=> Phylloquinone. Phylloquinone + NADH + H+ <=> Phylloquinol + NAD+ (R03816, EC 1.6.5.2). Catalysed by NAD(P)H dehydrogenase (quinone): CF168_00475.
- L-Valine <=> 3-Methyl-2-oxobutanoic acid. L-Valine + Pyruvate <=> 3-Methyl-2-oxobutanoic acid + L-Alanine (R01215, EC 2.6.1.66). Catalysed by alanine-synthesizing transaminase: CF168_10035.
- L-Valine <=> 3-Methyl-2-oxobutanoic acid. L-Valine + H2O + NAD+ <=> 3-Methyl-2-oxobutanoic acid + Ammonia + NADH + H+ (R01434, EC 1.4.1.9). Catalysed by leucine dehydrogenase: CF168_12010.
- L-Isoleucine <=> (S)-3-Methyl-2-oxopentanoic acid. L-Isoleucine + NAD+ + H2O <=> (S)-3-Methyl-2-oxopentanoic acid + Ammonia + NADH + H+ (R02196, EC 1.4.1.9). Catalysed by leucine dehydrogenase: CF168_12010.
- 2-Oxoglutarate <=> Succinyl-CoA. 2-Oxoglutarate + CoA + NAD+ <=> Succinyl-CoA + CO2 + NADH + H+ (R08549, EC 1.2.1.105). Catalysed by 2-oxoglutarate dehydrogenase E1 component: CF168_12175; dihydrolipoyl dehydrogenase: lpdA; 2-oxoglutarate dehydrogenase E2 component (dihydrolipoamide succinyltransferase): CF168_12170.
- L-Glutamate <=> 2-Oxoglutarate. 2 L-Glutamate + NADP+ <=> L-Glutamine + 2-Oxoglutarate + NADPH + H+ (R00114, EC 1.4.1.13). Catalysed by glutamate synthase (NADPH) large chain: CF168_05600; glutamate synthase (NADPH) small chain: CF168_05595.
- L-Glutamate <=> L-Glutamyl 5-phosphate. ATP + L-Glutamate <=> ADP + L-Glutamyl 5-phosphate (R00239, EC 2.7.2.11). Catalysed by glutamate 5-kinase: CF168_16030, proB (CF168_20460).
- L-Glutamate <=> N-Acetyl-L-glutamate. Acetyl-CoA + L-Glutamate <=> CoA + N-Acetyl-L-glutamate (R00259, EC 2.3.1.1). Catalysed by amino-acid N-acetyltransferase: CF168_01890.
- N-Acetyl-L-glutamate <=> N-Acetyl-L-glutamate 5-phosphate. ATP + N-Acetyl-L-glutamate <=> ADP + N-Acetyl-L-glutamate 5-phosphate (R02649, EC 2.7.2.8). Catalysed by acetylglutamate kinase: argB (CF168_01290).
- Uroporphyrinogen I <=> Coproporphyrinogen I. Uroporphyrinogen I <=> Coproporphyrinogen I + 4 CO2 (R04972, EC 4.1.1.37). Catalysed by uroporphyrinogen decarboxylase: CF168_18640.
- Heme <=> Heme O. Heme + H2O + trans,trans-Farnesyl diphosphate <=> Heme O + Diphosphate (R07411, EC 2.5.1.141). Catalysed by heme o synthase: CF168_20180, CF168_20355.
- Heme O <=> Heme A. Heme O + H2O + 2 Acceptor <=> Heme A + 2 Reduced acceptor (R07412, EC 1.17.99.9). Catalysed by heme a synthase: CF168_20175.
- Heme <=> Biliverdin-IX-delta. Heme + 3 Reduced acceptor + 3 Oxygen <=> Biliverdin-IX-delta + CO + Fe2+ + 3 Acceptor + 3 H2O (R11816, EC 1.14.99.58). Catalysed by heme oxygenase (biliverdin-IX-beta and delta-forming): hutZ (CF168_04590).
- 3-Phospho-D-glycerate <=> 3-Phospho-D-glyceroyl phosphate. ATP + 3-Phospho-D-glycerate <=> ADP + 3-Phospho-D-glyceroyl phosphate (R01512, EC 2.7.2.3). Catalysed by phosphoglycerate kinase: pgk (CF168_04035).
- 3-Phospho-D-glycerate <=> 3-Phosphonooxypyruvate. 3-Phospho-D-glycerate + NAD+ <=> 3-Phosphonooxypyruvate + NADH + H+ (R01513, EC 1.1.1.95). Catalysed by D-3-phosphoglycerate dehydrogenase / 2-oxoglutarate reductase: CF168_03725.
- L-Serine <=> Pyruvate. L-Serine <=> Pyruvate + Ammonia (R00220, EC 4.3.1.17, 4.3.1.19). Catalysed by L-serine dehydratase: CF168_09335; threonine dehydratase: ilvA (CF168_19055).
- L-Serine <=> O-Phospho-L-serine. O-Phospho-L-serine + H2O <=> L-Serine + Orthophosphate (R00582, EC 3.1.3.3). Catalysed by phosphoserine phosphatase: serB (CF168_15505).
- O-Phospho-L-serine <=> 3-Phosphonooxypyruvate. O-Phospho-L-serine + 2-Oxoglutarate <=> 3-Phosphonooxypyruvate + L-Glutamate (R04173, EC 2.6.1.52). Catalysed by phosphoserine aminotransferase: CF168_10825.
- L-Cystathionine <=> L-Homocysteine. L-Cystathionine + H2O <=> L-Homocysteine + Ammonia + Pyruvate (R01286, EC 4.4.1.13). Catalysed by cysteine-S-conjugate beta-lyase: CF168_08935.
- L-Homocysteine <=> L-Methionine. 5-Methyltetrahydrofolate + L-Homocysteine <=> Tetrahydrofolate + L-Methionine (R00946, EC 2.1.1.13). Catalysed by 5-methyltetrahydrofolate--homocysteine methyltransferase: CF168_04345.
- 2-(2'-Methylthio)ethylmalic acid <=> 3-(2'-Methylthio)ethylmalic acid (R08620, EC 4.2.1.170). Catalysed by 3-isopropylmalate/(R)-2-methylmalate dehydratase large subunit: leuC.
- 2-Oxo-5-methylthiopentanoic acid <=> Homomethionine. 2-Oxo-5-methylthiopentanoic acid + L-Amino acid <=> Homomethionine + 2-Oxo acid (R08622, EC 2.6.1.-). Catalysed by branched-chain amino acid aminotransferase: CF168_01615.
- L-Homocysteine <=> L-Methionine. 5-Methyltetrahydropteroyltri-L-glutamate + L-Homocysteine <=> Tetrahydropteroyltri-L-glutamate + L-Methionine (R04405, EC 2.1.1.14). Catalysed by 5-methyltetrahydropteroyltriglutamate--homocysteine methyltransferase: CF168_03450.
- D-Glycerate <=> 2-Phospho-D-glycerate. D-Glycerate + ATP <=> 2-Phospho-D-glycerate + ADP (R08572, EC 2.7.1.165). Catalysed by glycerate 2-kinase: CF168_07470.
- 2-Phospho-D-glycerate <=> Phosphoenolpyruvate. 2-Phospho-D-glycerate <=> Phosphoenolpyruvate + H2O (R00658, EC 4.2.1.11). Catalysed by enolase 1/2/3: CF168_15120.
- 2-Phospho-D-glycerate <=> 3-Phospho-D-glycerate (R01518, EC 5.4.2.12). Catalysed by 2,3-bisphosphoglycerate-independent phosphoglycerate mutase: CF168_00280.
- Ammonia <=> L-Glutamine. L-Glutamine + H2O <=> L-Glutamate + Ammonia (R00256, EC 3.5.1.2, 6.3.5.5). Catalysed by glutaminase: CF168_14720; carbamoyl-phosphate synthase large subunit: carB; carbamoyl-phosphate synthase small subunit: CF168_15960.
- L-Proline <=> (S)-1-Pyrroline-5-carboxylate. L-Proline + NAD+ <=> (S)-1-Pyrroline-5-carboxylate + NADH + H+ (R01248, EC 1.5.1.2). Catalysed by pyrroline-5-carboxylate reductase: CF168_14675.
- L-Proline <=> (S)-1-Pyrroline-5-carboxylate. L-Proline + NADP+ <=> (S)-1-Pyrroline-5-carboxylate + NADPH + H+ (R01251, EC 1.5.1.2). Catalysed by pyrroline-5-carboxylate reductase: CF168_14675.
- L-Proline <=> (S)-1-Pyrroline-5-carboxylate. L-Proline + Quinone <=> (S)-1-Pyrroline-5-carboxylate + Hydroquinone (R01253, EC 1.5.5.2). Catalysed by RHH-type transcriptional regulator, proline utilization regulon repressor / proline dehydrogenase / delta 1-pyrroline-5-carboxylate dehydrogenase: CF168_16680.

This pathway is Biosynthesis of secondary metabolites - Shewanella bicestrii.
KEGG pathway sbj01110
